One subsystem of blankName (saracardoso/Metabolic_Models), a genome-scale metabolic model of Homo sapiens: 10 reactions and 100 genes.

reaction | equation | compartment | EC | gene rule | PMID
MAR03975 | H2O + PPi => H+ + 2 Pi | endoplasmic reticulum | 3.6.1.1 | LHPP or PPA2 or PRUNE1 or PPA1 | 10542310, 16300924
MAR03977 | H2O + PPi => H+ + 2 Pi | cytosol | 3.6.1.1 | LHPP or PPA2 or PRUNE1 or PPA1 | 10542310, 16300924
MAR03979 | H2O + PPi => H+ + 2 Pi | peroxisome | 3.6.1.1 | LHPP or PPA2 or PRUNE1 or PPA1 | 10542310, 16300924
MAR06911 | FADH2 + ubiquinone <=> FAD + ubiquinol | mitochondria | 1.5.5.1 | ETFB or ETFA or SDHC or ETFDH | -
MAR06912 | H2O + PPi => H+ + 2 Pi | mitochondria | 3.6.1.1 | LHPP or PPA2 or PRUNE1 or PPA1 | 10542310, 16300924
MAR06916 | ADP [mitochondria] + Pi [mitochondria] + 3 H+ [inner mitochondria] => ATP [mitochondria] + 2 H+ [mitochondria] + H2O [mitochondria] | several | 3.6.1.3, 3.6.1.5, 3.6.3.1, 3.6.3.10, 3.6.3.14, 3.6.3.8, 3.6.3.9, 3.6.4.3, 3.6.4.4, 3.6.4.6, 3.6.4.12, 3.6.4.13 | ATP5F1D and ATP5F1B and ATP5PB and ATP5F1E and ATP5MC2 and ATP5F1A and ATP5MC3 and ATP5PF and ATP5MJ and ATP5MC1 and ATP5F1C and ATP5MG and ATP5PD and ATP5ME and ATP5MK and MT-ATP6 and MT-ATP8 and ATP5MF and ATP5PO | 2687158
MAR06921 | 5 H+ [mitochondria] + NADH [mitochondria] + ubiquinone [mitochondria] => NAD+ [mitochondria] + ubiquinol [mitochondria] + 4 H+ [inner mitochondria] | several | 1.6.5.3 | NDUFAB1 and NDUFS1 and NDUFB4 and NDUFB2 and NDUFB7 and NDUFC1 and NDUFS8 and NDUFS7 and NDUFB3 and NDUFA8 and NDUFA1 and NDUFA5 and NDUFA10 and NDUFA2 and NDUFB5 and NDUFA9 and NDUFB10 and NDUFS6 and NDUFB11 and NDUFB9 and NDUFC2 and NDUFS2 and NDUFV3 and NDUFS4 and NDUFB6 and NDUFB8 and NDUFV1 and NDUFS5 and NDUFA3 and NDUFA11 and NDUFV2 and NDUFB1 and NDUFA12 and NDUFA6 and NDUFA13 and COXFA4 and MT-ND6 and MT-ND2 and MT-ND5 and MT-ND3 and MT-ND4 and MT-ND1 and MT-ND4L and NDUFS3 | 8443209 Closed in the default model.
MAR06914 | 4 ferrocytochrome C [mitochondria] + 8 H+ [mitochondria] + O2 [mitochondria] => 4 ferricytochrome C [mitochondria] + 2 H2O [mitochondria] + 4 H+ [inner mitochondria] | several | 1.9.3.1 | COX6A1 and COX7A2 and COX6B1 and COX7C and COX4I2 and COX4I1 and COX7B and COX5B and COX6A2 and COX6B2 and COX7A1 and COX6C and COX7B2 and COX8A and COX5A and COX8C and MT-CO2 and MT-CO1 and MT-CO3 | 3030416 Closed in the default model.
MAR06918 | 2 ferricytochrome C [mitochondria] + 2 H+ [mitochondria] + ubiquinol [mitochondria] => 2 ferrocytochrome C [mitochondria] + ubiquinone [mitochondria] + 4 H+ [inner mitochondria] | several | 1.10.2.2 | UQCRC1 and UQCR11 and UQCRC2 and UQCRB and UQCRQ and UQCRFS1 and UQCRH and CYC1 and UQCR10 and MT-CYB | 459885
CYOOm3i | 4 ferrocytochrome C [mitochondria] + 7.92 H+ [mitochondria] + O2 [mitochondria] => 4 ferricytochrome C [mitochondria] + 1.96 H2O [mitochondria] + 0.02 O2- [mitochondria] + 4 H+ [inner mitochondria] | several | - | COX6A1 and COX7A2 and COX6B1 and COX7C and COX4I2 and COX4I1 and COX7B and COX5B and COX6A2 and COX6B2 and COX7A1 and COX6C and COX7B2 and COX8A and COX5A and COX8C and MT-CO2 and MT-CO1 and MT-CO3 | -

Genes: LHPP, PPA2, PRUNE1, PPA1, ETFB, ETFA, SDHC, ETFDH, COX6A1, COX7A2, COX6B1, COX7C, COX4I2, COX4I1, COX7B, COX5B, COX6A2, COX6B2, COX7A1, COX6C, COX7B2, COX8A, COX5A, COX8C, MT-CO2, MT-CO1, MT-CO3, ATP5F1D, ATP5F1B, ATP5PB, ATP5F1E, ATP5MC2, ATP5F1A, ATP5MC3, ATP5PF, ATP5MJ, ATP5MC1, ATP5F1C, ATP5MG, ATP5PD, ATP5ME, ATP5MK, MT-ATP6, MT-ATP8, ATP5MF, ATP5PO, UQCRC1, UQCR11, UQCRC2, UQCRB, UQCRQ, UQCRFS1, UQCRH, CYC1, UQCR10, MT-CYB, NDUFAB1, NDUFS1, NDUFB4, NDUFB2, NDUFB7, NDUFC1, NDUFS8, NDUFS7, NDUFB3, NDUFA8, NDUFA1, NDUFA5, NDUFA10, NDUFA2, NDUFB5, NDUFA9, NDUFB10, NDUFS6, NDUFB11, NDUFB9, NDUFC2, NDUFS2, NDUFV3, NDUFS4, NDUFB6, NDUFB8, NDUFV1, NDUFS5, NDUFA3, NDUFA11, NDUFV2, NDUFB1, NDUFA12, NDUFA6, NDUFA13, COXFA4, MT-ND6, MT-ND2, MT-ND5, MT-ND3, MT-ND4, MT-ND1, MT-ND4L, NDUFS3

Subsystem: Oxidative phosphorylation